One subsystem of Path2Models BMID000000140953, a genome-scale metabolic model of Ralstonia solanacearum CFBP2957: 33 reactions and 23 genes.
The model assigns no subsystems; reactions are grouped by the KEGG pathway of their KEGG reaction, so a group may be only a fragment of its pathway. Arrows are two-way because the pipeline did not curate directions.

1. Palmitoyl-CoA:oxygen 2-oxidoreductase, EC 1.3.3.6, 1.3.8.7, 1.3.8.8, 1.3.8.9, 1.3.99.-, 1.3.99.13, 1.3.99.3
   H(+) + palmitoyl-CoA + FAD ⇌ H(+) + FADH2 + (E)-hexadec-2-enoyl-CoA  (intracellular)
   Genes: RCFBP_20939 or RCFBP_11365

2. (S)-3-Hydroxyhexadecanoyl-CoA hydro-lyase, EC 4.2.1.17, 4.2.1.74
   H2O + (E)-hexadec-2-enoyl-CoA ⇌ (S)-3-hydroxypalmitoyl-CoA  (intracellular)
   Genes: RCFBP_10586 or RCFBP_21187

3. (S)-3-Hydroxyhexadecanoyl-CoA:NAD+ oxidoreductase, EC 1.1.1.211, 1.1.1.35
   H(+) + NADH(2-) + 3-oxopalmitoyl-CoA(4-) ⇌ NAD(+) + (S)-3-hydroxypalmitoyl-CoA  (intracellular)
   Genes: RCFBP_11768 or RCFBP_21010

4. (S)-3-Hydroxybutanoyl-CoA:NAD+ oxidoreductase, EC 1.1.1.157, 1.1.1.211, 1.1.1.35
   H(+) + NADH(2-) + acetoacetyl-CoA(4-) ⇌ (S)-3-hydroxybutanoyl-CoA(4-) + NAD(+)  (intracellular)
   Genes: RCFBP_11768 or RCFBP_21010 or RCFBP_11371 or RCFBP_21250

5. (S)-3-Hydroxybutanoyl-CoA hydro-lyase, EC 4.2.1.-, 4.2.1.116, 4.2.1.17, 4.2.1.55
   H2O + crotonoyl-CoA(4-) ⇌ (S)-3-hydroxybutanoyl-CoA(4-)  (intracellular)
   Genes: RCFBP_10586 or RCFBP_21187

6. (S)-hydroxyhexanoyl-CoA:NAD+ oxidoreductase, EC 1.1.1.211, 1.1.1.35
   H(+) + NADH(2-) + 3-oxohexanoyl-CoA ⇌ (S)-3-hydroxyhexanoyl-CoA + NAD(+)  (intracellular)
   Genes: RCFBP_11768 or RCFBP_21010

7. (S)-Hydroxyhexanoyl-CoA hydro-lyase, EC 4.2.1.-, 4.2.1.17, 4.2.1.74
   H2O + trans-hex-2-enoyl-CoA ⇌ (S)-3-hydroxyhexanoyl-CoA  (intracellular)
   Genes: RCFBP_10586 or RCFBP_21187

8. (S)-hydroxyoctanoyl-CoA:NAD+ oxidoreductase, EC 1.1.1.211, 1.1.1.35
   H(+) + NADH(2-) + 3-oxooctanoyl-CoA ⇌ (S)-3-hydroxyoctanoyl-CoA + NAD(+)  (intracellular)
   Genes: RCFBP_11768 or RCFBP_21010

9. (S)-Hydroxyoctanoyl-CoA hydro-lyase, EC 4.2.1.17, 4.2.1.74
   H2O + trans-oct-2-enoyl-CoA ⇌ (S)-3-hydroxyoctanoyl-CoA  (intracellular)
   Genes: RCFBP_10586 or RCFBP_21187

10. (S)-hydroxydecanoyl-CoA:NAD+ oxidoreductase, EC 1.1.1.211, 1.1.1.35
   H(+) + NADH(2-) + 3-oxodecanoyl-CoA ⇌ (S)-3-hydroxydecanoyl-CoA + NAD(+)  (intracellular)
   Genes: RCFBP_11768 or RCFBP_21010

11. (S)-Hydroxydecanoyl-CoA hydro-lyase, EC 4.2.1.17, 4.2.1.74
   H2O + trans-dec-2-enoyl-CoA ⇌ (S)-3-hydroxydecanoyl-CoA  (intracellular)
   Genes: RCFBP_10586 or RCFBP_21187

12. (S)-3-hydroxydodecanoyl-CoA:NAD+ oxidoreductase, EC 1.1.1.211, 1.1.1.35
   H(+) + NADH(2-) + 3-oxolauroyl-CoA ⇌ (S)-3-hydroxylauroyl-CoA + NAD(+)  (intracellular)
   Genes: RCFBP_11768 or RCFBP_21010

13. (S)-3-Hydroxydodecanoyl-CoA hydro-lyase, EC 4.2.1.17, 4.2.1.74
   H2O + trans-dodec-2-enoyl-CoA(4-) ⇌ (S)-3-hydroxylauroyl-CoA  (intracellular)
   Genes: RCFBP_10586 or RCFBP_21187

14. primary_alcohol:NAD+ oxidoreductase, EC 1.1.1.1, 1.1.1.71
   H(+) + NADH(2-) + aldehyde ⇌ NAD(+) + a primary alcohol  (intracellular)
   Genes: RCFBP_10307 or RCFBP_11485 or RCFBP_20867

15. (S)-3-Hydroxytetradecanoyl-CoA:NAD+ oxidoreductase, EC 1.1.1.211, 1.1.1.35
   H(+) + NADH(2-) + 3-oxotetradecanoyl-CoA ⇌ (S)-3-hydroxytetradecanoyl-CoA + NAD(+)  (intracellular)
   Genes: RCFBP_11768 or RCFBP_21010

16. (S)-3-Hydroxytetradecanoyl-CoA hydro-lyase, EC 4.2.1.17, 4.2.1.74
   H2O + trans-tetradec-2-enoyl-CoA ⇌ (S)-3-hydroxytetradecanoyl-CoA  (intracellular)
   Genes: RCFBP_10586 or RCFBP_21187

17. Aldehyde:NAD+ oxidoreductase, EC 1.2.1.3, 1.2.1.5
   H2O + aldehyde + NAD(+) ⇌ 2 H(+) + NADH(2-) + fatty acid anion  (intracellular)
   Genes: RCFBP_10309 or RCFBP_11081 or RCFBP_21293

18. rubredoxin:NAD+ oxidoreductase, EC 1.18.1.1, 1.18.1.3, 1.18.1.4
   H(+) + 2 a reduced rubredoxin + NAD(+) ⇌ NADH(2-) + 2 an oxidized rubredoxin  (intracellular)
   Genes: RCFBP_20194

19. Decanoyl-CoA:(acceptor) 2,3-oxidoreductase, EC 1.3.3.6, 1.3.8.7, 1.3.8.8, 1.3.99.-, 1.3.99.13, 1.3.99.3
   H(+) + FADH2 + trans-dec-2-enoyl-CoA ⇌ H(+) + decanoyl-CoA + FAD  (intracellular)
   Genes: RCFBP_20939 or RCFBP_11365

20. Decanoyl-CoA:acetyl-CoA C-acyltransferase, EC 2.3.1.155, 2.3.1.16, 2.3.1.9
   CoA + 3-oxolauroyl-CoA ⇌ acetyl-CoA(4-) + decanoyl-CoA  (intracellular)
   Genes: RCFBP_21009

21. butanoyl-CoA:acetyl-CoA C-butanoyltransferase, EC 2.3.1.155, 2.3.1.16, 2.3.1.9
   CoA + 3-oxohexanoyl-CoA ⇌ acetyl-CoA(4-) + butanoyl-CoA  (intracellular)
   Genes: RCFBP_11640 or RCFBP_11645 or RCFBP_11770 or RCFBP_21217 or RCFBP_21009

22. Hexanoyl-CoA:acetyl-CoA C-acyltransferase, EC 2.3.1.155, 2.3.1.16, 2.3.1.9
   CoA + 3-oxooctanoyl-CoA ⇌ acetyl-CoA(4-) + hexanoyl-CoA  (intracellular)
   Genes: RCFBP_21009

23. Octanoyl-CoA:acetyl-CoA C-acyltransferase, EC 2.3.1.155, 2.3.1.16, 2.3.1.9
   CoA + 3-oxodecanoyl-CoA ⇌ acetyl-CoA(4-) + octanoyl-CoA(4-)  (intracellular)
   Genes: RCFBP_21009

24. Lauroyl-CoA:acetyl-CoA C-acyltransferase, EC 2.3.1.155, 2.3.1.16, 2.3.1.9
   CoA + 3-oxotetradecanoyl-CoA ⇌ acetyl-CoA(4-) + lauroyl-CoA(4-)  (intracellular)
   Genes: RCFBP_21009

25. myristoyl-CoA:acetylCoA C-myristoyltransferase, EC 2.3.1.155, 2.3.1.16, 2.3.1.9
   CoA + 3-oxopalmitoyl-CoA(4-) ⇌ acetyl-CoA(4-) + myristoyl-CoA(4-)  (intracellular)
   Genes: RCFBP_21009

26. Acetyl-CoA:acetyl-CoA C-acetyltransferase, EC 2.3.1.16, 2.3.1.9
   CoA + acetoacetyl-CoA(4-) ⇌ 2 acetyl-CoA(4-)  (intracellular)
   Genes: RCFBP_11640 or RCFBP_11645 or RCFBP_11770 or RCFBP_21217

27. Tetradecanoyl-CoA:(acceptor) 2,3-oxidoreductase, EC 1.3.3.6, 1.3.8.7, 1.3.8.8, 1.3.8.9, 1.3.99.-, 1.3.99.13, 1.3.99.3
   H(+) + myristoyl-CoA(4-) + FAD ⇌ H(+) + FADH2 + trans-tetradec-2-enoyl-CoA  (intracellular)
   Genes: RCFBP_20939 or RCFBP_11365

28. Lauroyl-CoA:(acceptor) 2,3-oxidoreductase, EC 1.3.3.6, 1.3.8.7, 1.3.8.8, 1.3.99.-, 1.3.99.13, 1.3.99.3
   H(+) + lauroyl-CoA(4-) + FAD ⇌ H(+) + FADH2 + trans-dodec-2-enoyl-CoA(4-)  (intracellular)
   Genes: RCFBP_20939 or RCFBP_11365

29. Octanoyl-CoA:oxygen 2-oxidoreductase, EC 1.3.3.6, 1.3.8.7, 1.3.8.8, 1.3.99.-, 1.3.99.13, 1.3.99.3
   H(+) + octanoyl-CoA(4-) + FAD ⇌ H(+) + FADH2 + trans-oct-2-enoyl-CoA  (intracellular)
   Genes: RCFBP_20939 or RCFBP_11365

30. Hexanoyl-CoA:(acceptor) 2,3-oxidoreductase, EC 1.3.3.6, 1.3.8.1, 1.3.8.7, 1.3.8.8, 1.3.99.-, 1.3.99.13, 1.3.99.2, 1.3.99.3
   H(+) + FADH2 + trans-hex-2-enoyl-CoA ⇌ H(+) + hexanoyl-CoA + FAD  (intracellular)
   Genes: RCFBP_20939 or RCFBP_11365

31. Butanoyl-CoA:oxygen 2-oxidoreductase, EC 1.3.3.6, 1.3.8.1, 1.3.8.7, 1.3.99.-, 1.3.99.2, 1.3.99.3
   H(+) + crotonoyl-CoA(4-) + FADH2 ⇌ H(+) + butanoyl-CoA + FAD  (intracellular)
   Genes: RCFBP_20939 or RCFBP_11365

32. Glutaryl-CoA:(acceptor) 2,3-oxidoreductase (decarboxylating), EC 1.3.8.6, 1.3.99.7
   H(+) + CO(2) + crotonoyl-CoA(4-) + FADH2 ⇌ 2 H(+) + glutaryl-CoA(5-) + FAD  (intracellular)
   Genes: RCFBP_20659

33. Palmitate:CoA ligase (AMP-forming), EC 6.2.1.12, 6.2.1.3
   diphosphate(3-) + AMP + palmitoyl-CoA ⇌ palmitate + CoA + ATP  (intracellular)
   Genes: RCFBP_10602 or RCFBP_21380

Subsystem: Fatty acid degradation